A KEGG organism pathway
Organism: Mycobacterium sp. EPa45 (Prokaryotes > Bacteria > Actinomycetota > Mycobacterium) (part 1 of 3)
Projected from a reference pathway through KEGG orthologs, so not all of it need apply to this organism.

## Reaction sequence 1
(1) beta-D-Glucose 6-phosphate <=> D-Glucono-1,5-lactone 6-phosphate. beta-D-Glucose 6-phosphate + NADP+ <=> D-Glucono-1,5-lactone 6-phosphate + NADPH + H+ (R02736, EC 1.1.1.363, 1.1.1.49). Catalysed by glucose-6-phosphate 1-dehydrogenase: AB431_13450, AB431_18375. Alternatively: beta-D-Glucose 6-phosphate + NAD+ <=> D-Glucono-1,5-lactone 6-phosphate + NADH + H+ (R10907, EC 1.1.1.363). Catalysed by glucose-6-phosphate 1-dehydrogenase: AB431_13450, AB431_18375.
(2) D-Glucono-1,5-lactone 6-phosphate <=> 6-Phospho-D-gluconate. D-Glucono-1,5-lactone 6-phosphate + H2O <=> 6-Phospho-D-gluconate (R02035, EC 3.1.1.31). Catalysed by 6-phosphogluconolactonase: AB431_13440.
(3) 6-Phospho-D-gluconate <=> D-Ribulose 5-phosphate. 6-Phospho-D-gluconate + NADP+ <=> D-Ribulose 5-phosphate + CO2 + NADPH + H+ (R01528, EC 1.1.1.44). Catalysed by 6-phosphogluconate dehydrogenase: AB431_00015, AB431_16970, AB431_18370. Alternatively: 6-Phospho-D-gluconate + NAD+ <=> D-Ribulose 5-phosphate + CO2 + NADH + H+ (R10221, EC 1.1.1.343). Catalysed by 6-phosphogluconate dehydrogenase: AB431_00015, AB431_16970, AB431_18370.
(4) D-Ribulose 5-phosphate <=> D-Xylulose 5-phosphate (R01529, EC 5.1.3.1). Catalysed by ribulose-phosphate 3-epimerase: AB431_13295.
(5) From the product of step 3: D-Ribulose 5-phosphate <=> D-Ribose 5-phosphate. D-Ribose 5-phosphate <=> D-Ribulose 5-phosphate (R01056, EC 5.3.1.6). Catalysed by ribose 5-phosphate isomerase B: AB431_20610.
(6) D-Ribose 5-phosphate + D-Xylulose 5-phosphate <=> Sedoheptulose 7-phosphate + D-Glyceraldehyde 3-phosphate. Sedoheptulose 7-phosphate + D-Glyceraldehyde 3-phosphate <=> D-Ribose 5-phosphate + D-Xylulose 5-phosphate (R01641, EC 2.2.1.1). Catalysed by transketolase: AB431_13460.
(7) Sedoheptulose 7-phosphate + D-Glyceraldehyde 3-phosphate <=> D-Erythrose 4-phosphate + D-Fructose 6-phosphate (R08575, EC 2.2.1.2). Catalysed by transaldolase: AB431_13455.
(8) D-Erythrose 4-phosphate + D-Xylulose 5-phosphate <=> D-Fructose 6-phosphate + D-Glyceraldehyde 3-phosphate. D-Fructose 6-phosphate + D-Glyceraldehyde 3-phosphate <=> D-Erythrose 4-phosphate + D-Xylulose 5-phosphate (R01067, EC 2.2.1.1). Catalysed by transketolase: AB431_13460.
(9) D-Fructose 6-phosphate <=> alpha-D-Glucose 6-phosphate. alpha-D-Glucose 6-phosphate <=> D-Fructose 6-phosphate (R13199, EC 5.3.1.9). Catalysed by glucose-6-phosphate isomerase: AB431_24125.
(10) alpha-D-Glucose 6-phosphate <=> beta-D-Glucose 6-phosphate (R02739, EC 5.3.1.9). Catalysed by glucose-6-phosphate isomerase: AB431_24125.

## Reaction sequence 2 (genes listed for only part of it)
(1) trans-Cinnamate <=> cis-3-(3-Carboxyethenyl)-3,5-cyclohexadiene-1,2-diol. trans-Cinnamate + Oxygen + NADH + H+ <=> cis-3-(3-Carboxyethenyl)-3,5-cyclohexadiene-1,2-diol + NAD+ (R06783, EC 1.14.12.19). Catalysed by 3-phenylpropionate/trans-cinnamate dioxygenase ferredoxin reductase component: AB431_15765.
(2) cis-3-(3-Carboxyethenyl)-3,5-cyclohexadiene-1,2-diol <=> trans-2,3-Dihydroxycinnamate. Reaction R06785. No gene is listed for this step.
(3) From the substrate of step 1: trans-Cinnamate => trans-3-Hydroxycinnamate. Reaction R06781. No gene is listed for this step.
(4) trans-3-Hydroxycinnamate <=> trans-2,3-Dihydroxycinnamate. trans-3-Hydroxycinnamate + Oxygen + NADH + H+ <=> trans-2,3-Dihydroxycinnamate + H2O + NAD+ (R06787, EC 1.14.13.127). Catalysed by 3-(3-hydroxy-phenyl)propionate hydroxylase: AB431_09625, AB431_09650, AB431_21460.
(5) trans-2,3-Dihydroxycinnamate <=> 2-Hydroxy-6-ketononatrienedioate. trans-2,3-Dihydroxycinnamate + Oxygen <=> 2-Hydroxy-6-ketononatrienedioate (R06788, EC 1.13.11.16). Catalysed by 2,3-dihydroxyphenylpropionate 1,2-dioxygenase: mhpB (AB431_21455).
(6) 2-Hydroxy-6-ketononatrienedioate <=> 2-Hydroxy-2,4-pentadienoate. 2-Hydroxy-6-ketononatrienedioate + H2O <=> 2-Hydroxy-2,4-pentadienoate + Fumarate (R06789, EC 3.7.1.14). Catalysed by 2-hydroxy-6-oxonona-2,4-dienedioate hydrolase: AB431_00635, AB431_15420, AB431_21465, AB431_21710.
(7) 2-Hydroxy-2,4-pentadienoate <=> 4-Hydroxy-2-oxopentanoate. 2-Hydroxy-2,4-pentadienoate + H2O <=> 4-Hydroxy-2-oxopentanoate (R02601, EC 4.2.1.80). Catalysed by 2-keto-4-pentenoate hydratase: AB431_26365.
(8) 4-Hydroxy-2-oxopentanoate <=> Acetaldehyde. Acetaldehyde + Pyruvate <=> 4-Hydroxy-2-oxopentanoate (R00750, EC 4.1.3.39). Catalysed by 4-hydroxy 2-oxovalerate aldolase: AB431_26355.
(9) Acetaldehyde <=> Acetyl-CoA. Acetaldehyde + CoA + NAD+ <=> Acetyl-CoA + NADH + H+ (R00228, EC 1.2.1.10). Catalysed by acetaldehyde dehydrogenase: AB431_26360.

## Reaction sequence 3
(1) Sulfate <=> Adenylyl sulfate. ATP + Sulfate <=> Diphosphate + Adenylyl sulfate (R00529, EC 2.7.7.4). Catalysed by bifunctional enzyme CysN/CysC: AB431_02455, AB431_22655; sulfate adenylyltransferase subunit 2: AB431_02460, AB431_22660.
(2) Adenylyl sulfate <=> 3'-Phosphoadenylyl sulfate. ATP + Adenylyl sulfate <=> ADP + 3'-Phosphoadenylyl sulfate (R00509, EC 2.7.1.25). Catalysed by bifunctional enzyme CysN/CysC: AB431_02455, AB431_22655.
(3) 3'-Phosphoadenylyl sulfate <=> Sulfite. Thioredoxin + 3'-Phosphoadenylyl sulfate <=> Thioredoxin disulfide + Sulfite + Adenosine 3',5'-bisphosphate (R02021, EC 1.8.4.8). Catalysed by phosphoadenosine phosphosulfate reductase: AB431_19950.
(4) Sulfite <=> Hydrogen sulfide. Hydrogen sulfide + 3 NADP+ + 3 H2O <=> Sulfite + 3 NADPH + 3 H+ (R00858, EC 1.8.1.2). Catalysed by sulfite reductase (NADPH) flavoprotein alpha-component: AB431_13820. Alternatively: Hydrogen sulfide + 6 Oxidized ferredoxin + 3 H2O <=> Sulfite + 6 Reduced ferredoxin + 6 H+ (R00859, EC 1.8.7.1). Catalysed by sulfite reductase (ferredoxin): AB431_19945.

## Reaction sequence 4
(1) Acetyl-CoA <=> Acetyl phosphate. Acetyl-CoA + Orthophosphate <=> CoA + Acetyl phosphate (R00230, EC 2.3.1.8). Catalysed by phosphate acetyltransferase: AB431_03130.
(2) Acetyl phosphate <=> Acetate. ATP + Acetate <=> ADP + Acetyl phosphate (R00315, EC 2.7.2.1). Catalysed by acetate kinase: AB431_03135.

## Reaction sequence 5 (genes listed for only part of it)
(1) Acetyl-CoA <=> Pyruvate. 2 Reduced ferredoxin + Acetyl-CoA + CO2 + 2 H+ <=> 2 Oxidized ferredoxin + Pyruvate + CoA (R01196, EC 1.2.7.11). Catalysed by 2-oxoglutarate/2-oxoacid ferredoxin oxidoreductase subunit alpha: AB431_20320; 2-oxoglutarate/2-oxoacid ferredoxin oxidoreductase subunit beta: AB431_20315.
(2) Pyruvate <=> Phosphoenolpyruvate. ATP + Pyruvate + H2O <=> AMP + Phosphoenolpyruvate + Orthophosphate (R00199, EC 2.7.9.2). Catalysed by pyruvate, water dikinase: AB431_21270.
(3) Phosphoenolpyruvate <=> Oxaloacetate. Orthophosphate + Oxaloacetate <=> H2O + Phosphoenolpyruvate + CO2 (R00345, EC 4.1.1.31). Catalysed by phosphoenolpyruvate carboxylase: AB431_13425.
Alternative to steps 2-3: Pyruvate <=> Oxaloacetate. ATP + Pyruvate + HCO3- <=> ADP + Orthophosphate + Oxaloacetate (R00344, EC 6.4.1.1). Catalysed by pyruvate carboxylase: AB431_10590.
(4) Oxaloacetate <=> (S)-Malate. Reaction R00342. No gene is listed for this step.
(5) (S)-Malate <=> Fumarate. (S)-Malate <=> Fumarate + H2O (R01082, EC 4.2.1.2). Catalysed by fumarate hydratase, class II: aspA (AB431_06375).
(6) Fumarate <=> Succinate. Quinone + Succinate <=> Hydroquinone + Fumarate (R02164, EC 1.3.5.1). Catalysed by succinate dehydrogenase flavoprotein subunit: sdhA (AB431_02045), AB431_07385, AB431_15615; succinate dehydrogenase iron-sulfur subunit: AB431_02040, AB431_07380; succinate dehydrogenase cytochrome b subunit: AB431_07395; succinate dehydrogenase membrane anchor subunit: AB431_07390.
(7) Succinate <=> Succinyl-CoA. ATP + Succinate + CoA <=> ADP + Orthophosphate + Succinyl-CoA (R00405, EC 6.2.1.5). Catalysed by succinyl-CoA synthetase alpha subunit: AB431_24080; succinyl-CoA synthetase beta subunit: AB431_24085.
(8) Succinyl-CoA <=> 2-Oxoglutarate. 2 Reduced ferredoxin + Succinyl-CoA + CO2 + 2 H+ <=> 2 Oxidized ferredoxin + 2-Oxoglutarate + CoA (R01197, EC 1.2.7.11, 1.2.7.3). Catalysed by 2-oxoglutarate/2-oxoacid ferredoxin oxidoreductase subunit alpha: AB431_20320; 2-oxoglutarate/2-oxoacid ferredoxin oxidoreductase subunit beta: AB431_20315.
(9) 2-Oxoglutarate <=> Isocitrate. Isocitrate + NADP+ <=> 2-Oxoglutarate + CO2 + NADPH + H+ (R00267, EC 1.1.1.42). Catalysed by isocitrate dehydrogenase: AB431_07270.
(10) Isocitrate <=> cis-Aconitate. Isocitrate <=> cis-Aconitate + H2O (R01900, EC 4.2.1.3). Catalysed by aconitate hydratase: acnA (AB431_13580).
(11) cis-Aconitate <=> Citrate. Citrate <=> cis-Aconitate + H2O (R01325, EC 4.2.1.3). Catalysed by aconitate hydratase: acnA.
(12) Citrate <=> (3S)-Citryl-CoA. Reaction R01322. No gene is listed for this step.
(13) (3S)-Citryl-CoA <=> Oxaloacetate + Acetyl-CoA. Reaction R00354. No gene is listed for this step.

## Reaction sequence 6 (genes listed for only part of it)
(1) CO2 + D-Ribulose 1,5-bisphosphate <=> 3-Phospho-D-glycerate. Reaction R00024. No gene is listed for this step.
(2) 3-Phospho-D-glycerate <=> 3-Phospho-D-glyceroyl phosphate. ATP + 3-Phospho-D-glycerate <=> ADP + 3-Phospho-D-glyceroyl phosphate (R01512, EC 2.7.2.3). Catalysed by phosphoglycerate kinase: pgk (AB431_13405).
(3) 3-Phospho-D-glyceroyl phosphate <=> D-Glyceraldehyde 3-phosphate. D-Glyceraldehyde 3-phosphate + Orthophosphate + NAD+ <=> 3-Phospho-D-glyceroyl phosphate + NADH + H+ (R01061, EC 1.2.1.12). Catalysed by glyceraldehyde 3-phosphate dehydrogenase (phosphorylating): AB431_13400.
(4) D-Glyceraldehyde 3-phosphate <=> Glycerone phosphate (R01015, EC 5.3.1.1). Catalysed by triosephosphate isomerase (TIM): AB431_13410.
(5) D-Glyceraldehyde 3-phosphate + Glycerone phosphate <=> D-Fructose 1,6-bisphosphate. D-Fructose 1,6-bisphosphate <=> Glycerone phosphate + D-Glyceraldehyde 3-phosphate (R01068, EC 4.1.2.13). Catalysed by fructose-bisphosphate aldolase, class I: AB431_07060; fructose-bisphosphate aldolase, class II: AB431_02965.
(6) D-Fructose 1,6-bisphosphate <=> D-Fructose 6-phosphate. D-Fructose 1,6-bisphosphate + H2O <=> D-Fructose 6-phosphate + Orthophosphate (R00762, EC 3.1.3.11). Catalysed by fructose-1,6-bisphosphatase II: AB431_06380.
(7) D-Fructose 6-phosphate + D-Glyceraldehyde 3-phosphate <=> D-Erythrose 4-phosphate + D-Xylulose 5-phosphate. Reaction R01067 (AB431_13460), as in step 8 of reaction sequence 1.
(8) D-Erythrose 4-phosphate + Glycerone phosphate <=> Sedoheptulose 1,7-bisphosphate. Sedoheptulose 1,7-bisphosphate <=> Glycerone phosphate + D-Erythrose 4-phosphate (R01829, EC 4.1.2.13). Catalysed by fructose-bisphosphate aldolase, class I: AB431_07060; fructose-bisphosphate aldolase, class II: AB431_02965.
(9) From the product of step 7: D-Erythrose 4-phosphate + D-Fructose 6-phosphate <=> Sedoheptulose 7-phosphate + D-Glyceraldehyde 3-phosphate. Reaction R08575 (AB431_13455), as in step 7 of reaction sequence 1.
(10) From the product of step 8: Sedoheptulose 1,7-bisphosphate <=> Sedoheptulose 7-phosphate. Reaction R01845. No gene is listed for this step.
(11) Sedoheptulose 7-phosphate + D-Glyceraldehyde 3-phosphate <=> D-Ribose 5-phosphate + D-Xylulose 5-phosphate. Reaction R01641 (AB431_13460), as in step 6 of reaction sequence 1.
(12) D-Ribose 5-phosphate <=> D-Ribulose 5-phosphate. Reaction R01056 (AB431_20610), as in step 5 of reaction sequence 1.
(13) From the product of step 11: D-Xylulose 5-phosphate <=> D-Ribulose 5-phosphate. Reaction R01529 (AB431_13295), as in step 4 of reaction sequence 1.
(14) D-Ribulose 5-phosphate <=> D-Ribulose 1,5-bisphosphate. Reaction R01523. No gene is listed for this step.

## Reaction sequence 7
(1) 5-Amino-6-(1-D-ribitylamino)uracil <=> 5-Amino-5-(4-hydroxybenzyl)-6-(D-ribitylimino)-5,6-dihydrouracil. 5-Amino-6-(1-D-ribitylamino)uracil + L-Tyrosine + S-Adenosyl-L-methionine <=> 5-Amino-5-(4-hydroxybenzyl)-6-(D-ribitylimino)-5,6-dihydrouracil + Iminoglycine + L-Methionine + 5'-Deoxyadenosine (R12161, EC 2.5.1.147). Catalysed by FO synthase: fbiC (AB431_23285).
(2) 5-Amino-5-(4-hydroxybenzyl)-6-(D-ribitylimino)-5,6-dihydrouracil <=> 7,8-Didemethyl-8-hydroxy-5-deazariboflavin. 5-Amino-5-(4-hydroxybenzyl)-6-(D-ribitylimino)-5,6-dihydrouracil + S-Adenosyl-L-methionine <=> 7,8-Didemethyl-8-hydroxy-5-deazariboflavin + Ammonia + L-Methionine + 5'-Deoxyadenosine (R12162, EC 4.3.1.32). Catalysed by FO synthase: fbiC.
(3) New starting compound: (2S)-2-Phospholactate <=> (2S)-Lactyl-2-diphospho-5'-guanosine. (2S)-2-Phospholactate + GTP <=> (2S)-Lactyl-2-diphospho-5'-guanosine + Diphosphate (R09397, EC 2.7.7.68). Catalysed by 2-phospho-L-lactate/phosphoenolpyruvate guanylyltransferase: AB431_10485.
(4) (2S)-Lactyl-2-diphospho-5'-guanosine + 7,8-Didemethyl-8-hydroxy-5-deazariboflavin <=> Coenzyme F420-0. 7,8-Didemethyl-8-hydroxy-5-deazariboflavin + (2S)-Lactyl-2-diphospho-5'-guanosine <=> Coenzyme F420-0 + GMP (R09398, EC 2.7.8.28). Catalysed by LPPG:FO 2-phospho-L-lactate transferase: AB431_07860.
(5) Coenzyme F420-0 <=> Coenzyme F420-1. Coenzyme F420-0 + GTP + L-Glutamate <=> Coenzyme F420-1 + GDP + Orthophosphate (R09399, EC 6.3.2.31). Catalysed by dehydro coenzyme F420 reductase / coenzyme F420-0:L-glutamate ligase / coenzyme F420-1:gamma-L-glutamate ligase: AB431_07855.
(6) Coenzyme F420-1 <=> Coenzyme F420. Coenzyme F420-1 + GTP + L-Glutamate <=> Coenzyme F420 + GDP + Orthophosphate (R09400, EC 6.3.2.34). Catalysed by dehydro coenzyme F420 reductase / coenzyme F420-0:L-glutamate ligase / coenzyme F420-1:gamma-L-glutamate ligase: AB431_07855.

## Reaction sequence 8 (genes listed for only part of it)
(1) Phthalate <=> Phthalate 3,4-cis-dihydrodiol. Phthalate + Oxygen + NADH + H+ <=> Phthalate 3,4-cis-dihydrodiol + NAD+ (R09227, EC 1.14.12.-). Catalysed by phthalate 3,4-dioxygenase subunit alpha: AB431_15695; phthalate 3,4-dioxygenase subunit beta: AB431_15690; phthalate 3,4-dioxygenase ferredoxin reductase component: AB431_15670.
(2) Phthalate 3,4-cis-dihydrodiol <=> 3,4-Dihydroxyphthalate. Phthalate 3,4-cis-dihydrodiol + NAD+ <=> 3,4-Dihydroxyphthalate + NADH + H+ (R09228, EC 1.3.1.-). Catalysed by phthalate 3,4-cis-dihydrodiol dehydrogenase: AB431_15680.
(3) 3,4-Dihydroxyphthalate <=> 3,4-Dihydroxybenzoate. Reaction R01634. No gene is listed for this step.

## Further reactions
Acetyl-CoA <=> Malonyl-CoA. ATP + Acetyl-CoA + HCO3- <=> ADP + Orthophosphate + Malonyl-CoA (R00742, EC 6.4.1.2). Catalysed by acetyl-CoA carboxylase biotin carboxyl carrier protein: AB431_08215; acetyl-CoA/propionyl-CoA/long-chain acyl-CoA carboxylase, biotin carboxylase, biotin carboxyl carrier protein: AB431_07680; acetyl-CoA/propionyl-CoA carboxylase carboxyl transferase subunit: AB431_19270.
3-Hydroxypropionyl-CoA <=> Propenoyl-CoA. 3-Hydroxypropionyl-CoA <=> Propenoyl-CoA + H2O (R03045, EC 4.2.1.17). Catalysed by enoyl-CoA hydratase: AB431_06215, AB431_10095, AB431_13560, AB431_21035; 3-hydroxyacyl-CoA dehydrogenase / enoyl-CoA hydratase / 3-hydroxybutyryl-CoA epimerase: AB431_24730.
Propenoyl-CoA <=> Propanoyl-CoA. Propanoyl-CoA + NADP+ <=> Propenoyl-CoA + NADPH + H+ (R00919, EC 1.3.1.-). Catalysed by acrylyl-CoA reductase (NADPH): AB431_08830.
Propanoyl-CoA <=> (S)-Methylmalonyl-CoA. ATP + Propanoyl-CoA + HCO3- <=> ADP + Orthophosphate + (S)-Methylmalonyl-CoA (R01859, EC 6.4.1.3). Catalysed by acetyl-CoA/propionyl-CoA/long-chain acyl-CoA carboxylase, biotin carboxylase, biotin carboxyl carrier protein: AB431_07680; acetyl-CoA/propionyl-CoA carboxylase carboxyl transferase subunit: AB431_19270; propionyl-CoA/long-chain acyl-CoA carboxylase carboxyl transferase subunit: AB431_07710; acyl-CoA carboxylase epsilon subunit: AB431_07705.
(S)-Methylmalonyl-CoA <=> (R)-Methylmalonyl-CoA. (R)-Methylmalonyl-CoA <=> (S)-Methylmalonyl-CoA (R02765, EC 5.1.99.1). Catalysed by methylmalonyl-CoA/ethylmalonyl-CoA epimerase: AB431_22125.
(R)-Methylmalonyl-CoA <=> Succinyl-CoA (R00833, EC 5.4.99.2). Catalysed by methylmalonyl-CoA mutase: AB431_13650, AB431_13655; methylmalonyl-CoA mutase, N-terminal domain: AB431_21890; methylmalonyl-CoA mutase, C-terminal domain: AB431_21885.
2-Methylfumaryl-CoA <=> 3-Methylfumaryl-CoA (R09283, EC 5.4.1.3). Catalysed by 2-methylfumaryl-CoA isomerase: AB431_01015.
Crotonoyl-CoA <=> (S)-3-Hydroxybutanoyl-CoA. (S)-3-Hydroxybutanoyl-CoA <=> Crotonoyl-CoA + H2O (R03026, EC 4.2.1.17). Catalysed by enoyl-CoA hydratase: AB431_06215, AB431_10095, AB431_13560, AB431_21035; 3-hydroxyacyl-CoA dehydrogenase / enoyl-CoA hydratase / 3-hydroxybutyryl-CoA epimerase: AB431_24730.
(S)-3-Hydroxybutanoyl-CoA <=> Acetoacetyl-CoA. (S)-3-Hydroxybutanoyl-CoA + NAD+ <=> Acetoacetyl-CoA + NADH + H+ (R01975, EC 1.1.1.35). Catalysed by 3-hydroxyacyl-CoA dehydrogenase / enoyl-CoA hydratase / 3-hydroxybutyryl-CoA epimerase: AB431_24730.
Acetoacetyl-CoA <=> Acetyl-CoA. 2 Acetyl-CoA <=> CoA + Acetoacetyl-CoA (R00238, EC 2.3.1.16, 2.3.1.9). Catalysed by acetyl-CoA C-acetyltransferase: AB431_01990, AB431_06235, AB431_07365, AB431_16825, AB431_21555, AB431_21640, AB431_21840, AB431_22120, AB431_24075, AB431_24305, AB431_24735, AB431_24975, AB431_25055, AB431_25115, AB431_26290, AB431_26420, AB431_26485; acetyl-CoA acyltransferase: AB431_21840, AB431_25055, AB431_26420, AB431_26485, AB431_06155, AB431_06610, AB431_12910, AB431_15915, AB431_21775.
2-Hydroxymuconate <=> gamma-Oxalocrotonate (R03966, EC 5.3.2.6). Catalysed by 4-oxalocrotonate tautomerase: AB431_19345.
2-Hydroxy-5-methyl-cis,cis-muconate <=> 2-Oxo-5-methyl-cis-muconate (R05389, EC 5.3.2.6). Catalysed by 4-oxalocrotonate tautomerase: AB431_19345.
(2S)-Ethylmalonyl-CoA <=> (2R)-Ethylmalonyl-CoA (R09979, EC 5.1.99.1). Catalysed by methylmalonyl-CoA/ethylmalonyl-CoA epimerase: AB431_22125.
Oxaloacetate + Acetyl-CoA <=> Citrate. Citrate + CoA <=> Acetyl-CoA + H2O + Oxaloacetate (R00351, EC 2.3.3.1). Catalysed by citrate synthase: AB431_24545.
Isocitrate <=> Oxalosuccinate. Isocitrate + NADP+ <=> Oxalosuccinate + NADPH + H+ (R01899, EC 1.1.1.42). Catalysed by isocitrate dehydrogenase: AB431_07270.
Oxalosuccinate <=> 2-Oxoglutarate. Oxalosuccinate <=> 2-Oxoglutarate + CO2 (R00268, EC 1.1.1.42). Catalysed by isocitrate dehydrogenase: AB431_07270.
2-Oxoglutarate <=> L-Glutamate. L-Glutamate + NADP+ + H2O <=> 2-Oxoglutarate + Ammonia + NADPH + H+ (R00248, EC 1.4.1.13). Catalysed by glutamate synthase (NADPH) large chain: AB431_18280, AB431_28345; glutamate synthase (NADPH) small chain: gltD (AB431_18275), gltD (AB431_28340).
5-Aminopentanoate <=> 5-Oxopentanoate. 5-Aminopentanoate + 2-Oxoglutarate <=> 5-Oxopentanoate + L-Glutamate (R02274, EC 2.6.1.48). Catalysed by 4-aminobutyrate aminotransferase / (S)-3-amino-2-methylpropionate transaminase / 5-aminovalerate transaminase: AB431_12685.
5-Oxopentanoate <=> Glutarate. 5-Oxopentanoate + NAD+ + H2O <=> Glutarate + NADH + H+ (R02401, EC 1.2.1.20). Catalysed by succinate-semialdehyde dehydrogenase / glutarate-semialdehyde dehydrogenase: AB431_02255, AB431_24120.
(S)-2-Hydroxyglutarate <=> 2-Oxoglutarate. (S)-2-Hydroxyglutarate + Quinone <=> 2-Oxoglutarate + Hydroquinone (R12217, EC 1.1.5.13). Catalysed by (S)-2-hydroxyglutarate dehydrogenase: AB431_15265.
Glutaryl-CoA <=> Crotonoyl-CoA. Glutaryl-CoA + Electron-transferring flavoprotein <=> Crotonoyl-CoA + Reduced electron-transferring flavoprotein + CO2 (R02488, EC 1.3.8.6). Catalysed by glutaryl-CoA dehydrogenase: AB431_02250.
L-2-Aminoadipate 6-semialdehyde <=> L-2-Aminoadipate (R13037). Catalysed by L-aminoadipate-semialdehyde dehydrogenase: AB431_07590.
Glycine <=> L-Serine. 5,10-Methylenetetrahydrofolate + Glycine + H2O <=> Tetrahydrofolate + L-Serine (R00945, EC 2.1.2.1). Catalysed by glycine hydroxymethyltransferase: AB431_06345.
D-Glycerate <=> 2-Phospho-D-glycerate. D-Glycerate + ATP <=> 2-Phospho-D-glycerate + ADP (R08572, EC 2.7.1.165). Catalysed by glycerate 2-kinase: AB431_18845.
2-Phospho-D-glycerate <=> Phosphoenolpyruvate. 2-Phospho-D-glycerate <=> Phosphoenolpyruvate + H2O (R00658, EC 4.2.1.11). Catalysed by enolase 1/2/3: AB431_23530.
2-(1,2-Epoxy-1,2-dihydrophenyl)acetyl-CoA <=> 2-Oxepin-2(3H)-ylideneacetyl-CoA (R09837, EC 5.3.3.18). Catalysed by 2-(1,2-epoxy-1,2-dihydrophenyl)acetyl-CoA isomerase: AB431_14440, AB431_14450, AB431_19005, AB431_25070, AB431_25705.
3-Oxo-5,6-dehydrosuberyl-CoA <=> 5-Carboxy-2-pentenoyl-CoA. 3-Oxo-5,6-dehydrosuberyl-CoA + CoA <=> 5-Carboxy-2-pentenoyl-CoA + Acetyl-CoA (R09839, EC 2.3.1.223). Catalysed by 2-(1,2-epoxy-1,2-dihydrophenyl)acetyl-CoA isomerase: AB431_14440, AB431_14450, AB431_19005, AB431_25070, AB431_25705.
5-Carboxy-2-pentenoyl-CoA <=> (3S)-3-Hydroxyadipyl-CoA. 5-Carboxy-2-pentenoyl-CoA + H2O <=> (3S)-3-Hydroxyadipyl-CoA (R06942, EC 4.2.1.17). Catalysed by enoyl-CoA hydratase: AB431_06215, AB431_10095, AB431_13560, AB431_21035; 3-hydroxyacyl-CoA dehydrogenase / enoyl-CoA hydratase / 3-hydroxybutyryl-CoA epimerase: AB431_24730.
(3S)-3-Hydroxyadipyl-CoA <=> 3-Oxoadipyl-CoA. (3S)-3-Hydroxyadipyl-CoA + NAD+ <=> 3-Oxoadipyl-CoA + NADH + H+ (R06941, EC 1.1.1.157, 1.1.1.35). Catalysed by 3-hydroxybutyryl-CoA dehydrogenase: AB431_03665; 3-hydroxyacyl-CoA dehydrogenase / enoyl-CoA hydratase / 3-hydroxybutyryl-CoA epimerase: AB431_24730.
3-Oxoadipyl-CoA <=> Succinyl-CoA. Succinyl-CoA + Acetyl-CoA <=> CoA + 3-Oxoadipyl-CoA (R00829, EC 2.3.1.16). Catalysed by acetyl-CoA acyltransferase: AB431_21840, AB431_25055, AB431_26420, AB431_26485, AB431_06155, AB431_06610, AB431_12910, AB431_15915, AB431_21775.
5,10-Methylenetetrahydromethanopterin <=> 5-Methyl-5,6,7,8-tetrahydromethanopterin. 5,10-Methylenetetrahydromethanopterin + Reduced coenzyme F420 <=> 5-Methyl-5,6,7,8-tetrahydromethanopterin + Coenzyme F420 (R04464, EC 1.5.98.2). Catalysed by 5,10-methylenetetrahydromethanopterin reductase: AB431_15950.
Acetate <=> Acetyl-CoA. ATP + Acetate + CoA <=> AMP + Diphosphate + Acetyl-CoA (R00235, EC 6.2.1.1). Catalysed by acetyl-CoA synthetase: AB431_12220, AB431_24750, AB431_27035.
10-Formyltetrahydrofolate <=> 5,10-Methenyltetrahydrofolate. 5,10-Methenyltetrahydrofolate + H2O <=> 10-Formyltetrahydrofolate + H+ (R01655, EC 3.5.4.9). Catalysed by methylenetetrahydrofolate dehydrogenase (NADP+) / methenyltetrahydrofolate cyclohydrolase: AB431_07225.
5,10-Methenyltetrahydrofolate <=> 5,10-Methylenetetrahydrofolate. 5,10-Methylenetetrahydrofolate + NADP+ <=> 5,10-Methenyltetrahydrofolate + NADPH (R01220, EC 1.5.1.5). Catalysed by methylenetetrahydrofolate dehydrogenase (NADP+) / methenyltetrahydrofolate cyclohydrolase: AB431_07225.
L-Aspartate <=> 4-Phospho-L-aspartate. ATP + L-Aspartate <=> ADP + 4-Phospho-L-aspartate (R00480, EC 2.7.2.4). Catalysed by aspartate kinase: AB431_27390.
4-Phospho-L-aspartate <=> L-Aspartate 4-semialdehyde. L-Aspartate 4-semialdehyde + Orthophosphate + NADP+ <=> 4-Phospho-L-aspartate + NADPH + H+ (R02291, EC 1.2.1.11). Catalysed by aspartate-semialdehyde dehydrogenase: AB431_27385.
2-Hydroxycyclohexane-1-carbonyl-CoA <=> 2-Oxocyclohexane-1-carbonyl-CoA. 2-Hydroxycyclohexane-1-carbonyl-CoA + NAD+ <=> 2-Oxocyclohexane-1-carbonyl-CoA + NADH + H+ (R05582, EC 1.1.1.-). Catalysed by 2-hydroxycyclohexanecarboxyl-CoA dehydrogenase: AB431_11160, AB431_16485, AB431_20895, AB431_20940, AB431_21660, AB431_24485.
3-Oxopropanoate <=> Acetyl-CoA. 3-Oxopropanoate + CoA + NAD+ <=> Acetyl-CoA + CO2 + NADH + H+ (R00705, EC 1.2.1.18, 1.2.1.27). Catalysed by malonate-semialdehyde dehydrogenase (acetylating) / methylmalonate-semialdehyde dehydrogenase: AB431_05855, AB431_16135.
3-Oxopropanoate <=> Acetyl-CoA. 3-Oxopropanoate + CoA + NADP+ <=> Acetyl-CoA + CO2 + NADPH + H+ (R00706, EC 1.2.1.18). Catalysed by malonate-semialdehyde dehydrogenase (acetylating) / methylmalonate-semialdehyde dehydrogenase: AB431_05855, AB431_16135.
D-Fructose 6-phosphate <=> D-Fructose 1,6-bisphosphate. ATP + D-Fructose 6-phosphate <=> ADP + D-Fructose 1,6-bisphosphate (R00756, EC 2.7.1.11). Catalysed by 6-phosphofructokinase 2: AB431_21285; ATP-dependent phosphofructokinase / diphosphate-dependent phosphofructokinase: AB431_10270.
2-Oxo-2,3-dihydrofuran-5-acetate <=> 3-Oxoadipate. 2-Oxo-2,3-dihydrofuran-5-acetate + H2O <=> 3-Oxoadipate (R02991, EC 3.1.1.24). Catalysed by 3-oxoadipate enol-lactonase / 4-carboxymuconolactone decarboxylase: AB431_15725.
cis-4,5-Dihydroxycyclohexa-1(6),2-diene-1,2-dicarboxylate <=> 4,5-Dihydroxyphthalate. cis-4,5-Dihydroxycyclohexa-1(6),2-diene-1,2-dicarboxylate + NAD+ <=> 4,5-Dihydroxyphthalate + NADH + H+ (R05275, EC 1.3.1.64). Catalysed by phthalate 4,5-cis-dihydrodiol dehydrogenase: AB431_15435.
Nitrite <=> Ammonia. Ammonia + 3 NAD+ + 2 H2O <=> Nitrite + 3 NADH + 3 H+ (R00787, EC 1.7.1.15). Catalysed by nitrite reductase (NADH) large subunit: AB431_13830; nitrite reductase (NADH) small subunit: AB431_13835.
Anthranilate <=> Catechol. Anthranilate + Oxygen + NADH + H+ <=> Catechol + Ammonia + CO2 + NAD+ (R00823, EC 1.14.12.1). Catalysed by anthranilate 1,2-dioxygenase large subunit: AB431_15600; anthranilate 1,2-dioxygenase small subunit: AB431_15595.
Anthranilate <=> Catechol. Anthranilate + Oxygen + NADPH + H+ <=> Catechol + Ammonia + CO2 + NADP+ (R00825, EC 1.14.12.1). Catalysed by anthranilate 1,2-dioxygenase large subunit: AB431_15600; anthranilate 1,2-dioxygenase small subunit: AB431_15595.
(Z)-But-2-ene-1,2,3-tricarboxylate <=> (2S,3R)-3-Hydroxybutane-1,2,3-tricarboxylate. (2S,3R)-3-Hydroxybutane-1,2,3-tricarboxylate <=> (Z)-But-2-ene-1,2,3-tricarboxylate + H2O (R04425, EC 4.2.1.99). Catalysed by aconitate hydratase A / 2-methylisocitrate dehydratase: acnA.

This pathway is Microbial metabolism in diverse environments - Mycobacterium sp. EPa45.
KEGG pathway mye01120
Class: Pathway map
